One subsystem of AGORA2 Salmonella enterica subsp enterica serovar Heidelberg str 41579, a genome-scale metabolic model of Salmonella enterica subsp enterica serovar Heidelberg str 41579, version 2.01: 7 reactions and 10 genes.

1. Carnityl-CoA dehydratse, EC 4.2.1.149
   L-Carnitinyl-CoA <=> crotonobetainyl-CoA + Water  (cytosol)
   Genes: WP_000004385.1 or SEEH1579_RS45395
   MetaNetX MNXR20191

2. 2,3-dihydroxybenzoate adenylate synthase, EC 2.7.7.58
   2,3-Dihydroxybenzoate + ATP + proton => (2,3-Dihydroxybenzoyl)adenylate + Diphosphate  (cytosol)
   Genes: SEEH1579_RS27080
   MetaNetX MNXR1543

3. Protein arginine iminohydrolase
   L-Arginyl-Protein + Water + proton <=> Ammonium + Protein L-citrulline  (cytosol)
   Genes: SEEH1579_RS26695

4. NADPH protein-disulfide oxidoreductase
   Nicotinamide adenine dinucleotide phosphate + Protein dithiol <=> proton + Nicotinamide adenine dinucleotide phosphate - reduced + Protein disulfide  (cytosol)
   Genes: SEEH1579_RS43275
   MetaNetX MNXR7442

5. Tricarballylate oxidase
   Ubiquinone-8 + Tricarballylate => cis-Aconitate + Ubiquinol-8  (cytosol)
   Genes: SEEH1579_RS27555 and SEEH1579_RS27560
   MetaNetX MNXR80843

6. triphosphoribosyl-dephospho-CoA synthase
   ATP + Dephospho-CoA + proton <=> Adenine + 2-(5-triphosphoribosyl)-3-dephospho-CoA  (cytosol)
   Genes: SEEH1579_RS34200 or WP_000706208.1

7. Peptide-methionine thioredoxin-disulfide S-oxidoreductase
   Water + Peptide-L-methionine + Oxidized thioredoxin <=> Peptide-L-methionine (R)-S-oxide + Reduced thioredoxin  (cytosol)
   Genes: SEEH1579_RS33285
   MetaNetX MNXR85179

Genes: WP_000004385.1, SEEH1579_RS45395, SEEH1579_RS27080, SEEH1579_RS26695, SEEH1579_RS43275, SEEH1579_RS27555, SEEH1579_RS27560, SEEH1579_RS34200, WP_000706208.1, SEEH1579_RS33285

Subsystem: Others